A KEGG organism pathway
Organism: Nostoc sp. UHCC 0302 (Prokaryotes > Bacteria > Cyanobacteriota > Nostoc)
Genes are placed on KEGG's reference pathway by orthology. The organism may not use every step.
Only part of this genome's gene assignments is listed here.

Reactions
* L-Alanine <=> D-Alanine (R00401, EC 5.1.1.1). Catalysed by alanine racemase: alr (WKK05_23085).
* D-Glutamine => D-Glutamate. D-Glutamine + H2O <=> D-Glutamate + Ammonia (R01579, EC 3.5.1.2). Catalysed by glutaminase: glsA (WKK05_02250); phosphoribosylformylglycinamidine synthase subunit PurQ / glutaminase: purQ (WKK05_19610).
* L-Glutamate <=> D-Glutamate (R00260, EC 5.1.1.3). Catalysed by glutamate racemase: murI (WKK05_20295).
* LL-2,6-Diaminoheptanedioate <=> meso-2,6-Diaminoheptanedioate (R02735, EC 5.1.1.7). Catalysed by diaminopimelate epimerase: dapF (WKK05_22530).
* meso-2,6-Diaminoheptanedioate => L-Lysine. meso-2,6-Diaminoheptanedioate <=> L-Lysine + CO2 (R00451, EC 4.1.1.20). Catalysed by diaminopimelate decarboxylase: lysA (WKK05_32920).

Name of this pathway: D-Amino acid metabolism - Nostoc sp. UHCC 0302
KEGG pathway nosz00470
Class: Metabolism > Metabolism of other amino acids
